Diaphorobacter-nitroreducens (paromita98/RECONSTRUCTION-OF-GENOME-SCALE-METABOLIC-MODEL): (4Z,7Z,10Z,13Z,16Z)-docosapentaenoate biosynthesis (6-desaturase)
Organism: Diaphorobacter nitroreducens
46 reactions and 5 genes.

1. Succinyl-CoA:acetyl-CoA C-acyltransferase (rxn00598_c0), EC 2.3.1.9, 2.3.1.16
   CoA + 3-Oxoadipyl-CoA → Acetyl-CoA + Succinyl-CoA  (cytosol)
   Genes: NZ_CP016278_1_1199735_1200904 or NZ_CP016278_1_824498_825670

2. acetyl-CoA:propanoyl-CoA 2-C-acetyltransferase (rxn00676_c0), EC 2.3.1.9, 2.3.1.16
   Acetyl-CoA + Propionyl-CoA ⇌ CoA + 2-Methylacetoacetyl-CoA  (cytosol)
   Genes: NZ_CP016278_1_1199735_1200904 or NZ_CP016278_1_824498_825670

3. butanoyl-CoA:acetyl-CoA C-butanoyltransferase (rxn00874_c0), EC 2.3.1.9, 2.3.1.16
   Acetyl-CoA + Butyryl-CoA ⇌ CoA + 3-Oxohexanoyl-CoA  (cytosol)
   Genes: NZ_CP016278_1_1199735_1200904 or NZ_CP016278_1_824498_825670

4. Octanoyl-CoA:acetyl-CoA C-acyltransferase (rxn02680_c0), EC 2.3.1.9, 2.3.1.16
   Acetyl-CoA + Octanoyl-CoA ⇌ CoA + 3-Oxodecanoyl-CoA  (cytosol)
   Genes: NZ_CP016278_1_1199735_1200904 or NZ_CP016278_1_824498_825670

5. myristoyl-CoA:acetylCoA C-myristoyltransferase (rxn02804_c0), EC 2.3.1.9, 2.3.1.16
   Acetyl-CoA + Myristoyl-CoA ⇌ CoA + 3-Oxopalmitoyl-CoA  (cytosol)
   Genes: NZ_CP016278_1_1199735_1200904 or NZ_CP016278_1_824498_825670

6. Decanoyl-CoA:acetyl-CoA C-acyltransferase (rxn03243_c0), EC 2.3.1.9, 2.3.1.16
   Acetyl-CoA + Decanoyl-CoA ⇌ CoA + 3-Oxododecanoyl-CoA  (cytosol)
   Genes: NZ_CP016278_1_1199735_1200904 or NZ_CP016278_1_824498_825670

7. Hexanoyl-CoA:acetyl-CoA C-acyltransferase (rxn03248_c0), EC 2.3.1.9, 2.3.1.16
   Acetyl-CoA + Hexanoyl-CoA ⇌ CoA + 3-Oxooctanoyl-CoA  (cytosol)
   Genes: NZ_CP016278_1_1199735_1200904 or NZ_CP016278_1_824498_825670

8. rxn03796 (rxn03796_c0), EC 2.3.1.9, 2.3.1.16
   CoA + Benzoyl acetyl-CoA ⇌ H+ + Acetyl-CoA + Benzoyl-CoA  (cytosol)
   Genes: NZ_CP016278_1_1199735_1200904 or NZ_CP016278_1_824498_825670

9. Acyl-CoA:acetyl-CoA C-acyltransferase (rxn05831_c0), EC 2.3.1.9, 2.3.1.16
   Acetyl-CoA + Acyl-CoA ⇌ CoA + 3-Oxoacyl-CoA  (cytosol)
   Genes: NZ_CP016278_1_1199735_1200904 or NZ_CP016278_1_824498_825670

10. Lauroyl-CoA:acetyl-CoA C-acyltransferase (rxn06510_c0), EC 2.3.1.9, 2.3.1.16
   Acetyl-CoA + Lauroyl-CoA ⇌ CoA + 3-Oxotetradecanoyl-CoA  (cytosol)
   Genes: NZ_CP016278_1_1199735_1200904 or NZ_CP016278_1_824498_825670

11. rxn07681 (rxn07681_c0), EC 2.3.1.9, 2.3.1.16
   Acetyl-CoA + OPC6-CoA ⇌ CoA + 3-Oxo-OPC8-CoA  (cytosol)
   Genes: NZ_CP016278_1_1199735_1200904 or NZ_CP016278_1_824498_825670

12. rxn07685 (rxn07685_c0), EC 2.3.1.9, 2.3.1.16
   Acetyl-CoA + OPC4-CoA ⇌ CoA + 3-Oxo-OPC6-CoA  (cytosol)
   Genes: NZ_CP016278_1_1199735_1200904 or NZ_CP016278_1_824498_825670

13. rxn07689 (rxn07689_c0), EC 2.3.1.9, 2.3.1.16
   Acetyl-CoA + (+)-7-Isojasmonic acid CoA ⇌ CoA + 3-Oxo-OPC4-CoA  (cytosol)
   Genes: NZ_CP016278_1_1199735_1200904 or NZ_CP016278_1_824498_825670

14. rxn07727 (rxn07727_c0), EC 2.3.1.9, 2.3.1.16
   Acetyl-CoA + (4Z,7Z,10Z,13Z,16Z,19Z)-Docosahexaenoyl-CoA ⇌ CoA + (6Z,9Z,12Z,15Z,18Z,21Z)-3-Oxotetracosahexa-6,9,12,15,18,21-enoyl-CoA  (cytosol)
   Genes: NZ_CP016278_1_1199735_1200904 or NZ_CP016278_1_824498_825670

15. rxn07743 (rxn07743_c0), EC 2.3.1.9, 2.3.1.16
   Acetyl-CoA + (4Z,7Z,10Z,13Z,16Z)-Docosapentaenoyl-CoA ⇌ CoA + (6Z,9Z,12Z,15Z,18Z)-3-Oxotetracosapenta-6,9,12,15,18-enoyl-CoA  (cytosol)
   Genes: NZ_CP016278_1_1199735_1200904 or NZ_CP016278_1_824498_825670

16. 7-methyl-3-oxo-6-octenoyl-CoA:acetyl-CoA C-acyltransferase (rxn07880_c0), EC 2.3.1.9, 2.3.1.16
   CoA + 7-Methyl-3-oxo-6-octenoyl-CoA ⇌ Acetyl-CoA + 5-Methylhex-4-enoyl-CoA  (cytosol)
   Genes: NZ_CP016278_1_1199735_1200904 or NZ_CP016278_1_824498_825670

17. 3-methylcrotonyl-CoA:acetyl-CoA C-acyltransferase (rxn07884_c0), EC 2.3.1.9, 2.3.1.16
   CoA + 5-Methyl-3-oxo-4-hexenoyl-CoA ⇌ H+ + Acetyl-CoA + Dimethylacryloyl-CoA  (cytosol)
   Genes: NZ_CP016278_1_1199735_1200904 or NZ_CP016278_1_824498_825670

18. 3-Hydroxyisopentyl-CoA hydro-lyase (rxn02888_c0), EC 4.2.1.17
   3-Hydroxyisovaleryl-CoA ⇌ H2O + H+ + Dimethylacryloyl-CoA  (cytosol)
   Genes: NZ_CP016278_1_3775399_3777378 or NZ_CP016278_1_683529_685577

19. 3-Hydroxypropionyl-CoA hydro-lyase (rxn02181_c0), EC 4.2.1.17
   3-Hydroxypropanoyl-CoA ⇌ H2O + Acrylyl-CoA  (cytosol)
   Genes: NZ_CP016278_1_3775399_3777378 or NZ_CP016278_1_683529_685577

20. (S)-3-Hydroxydodecanoyl-CoA hydro-lyase (rxn02911_c0), EC 4.2.1.17
   (S)-3-Hydroxydodecanoyl-CoA ⇌ H2O + (2E)-Dodecenoyl-CoA  (cytosol)
   Genes: NZ_CP016278_1_3775399_3777378 or NZ_CP016278_1_683529_685577

21. (2S,3S)-3-Hydroxy-2-methylbutanoyl-CoA hydro-liase (rxn02934_c0), EC 4.2.1.17
   2-methyl-3-hydroxy-butyryl-CoA ⇌ H2O + Tiglyl-CoA  (cytosol)
   Genes: NZ_CP016278_1_3775399_3777378 or NZ_CP016278_1_683529_685577

22. Enoyl-CoA-hydratase-1 (rxn13450_c0), EC 4.2.1.17
   H2O + H+ + Tiglyl-CoA ⇌ 3-Hydroxy-2-methyl-butyryl-CoA  (cytosol)
   Genes: NZ_CP016278_1_3775399_3777378 or NZ_CP016278_1_683529_685577

23. (S)-3-Hydroxyisobutyryl-CoA hydro-lyase (rxn02949_c0), EC 4.2.1.17
   H2O + Methacrylyl-CoA ⇌ (S)-3-Hydroxyisobutyryl-CoA  (cytosol)
   Genes: NZ_CP016278_1_3775399_3777378 or NZ_CP016278_1_683529_685577

24. (S)-3-Hydroxyhexadecanoyl-CoA hydro-lyase (rxn03240_c0), EC 4.2.1.17
   (S)-3-Hydroxyhexadecanoyl-CoA ⇌ H2O + (2E)-Hexadecenoyl-CoA  (cytosol)
   Genes: NZ_CP016278_1_3775399_3777378 or NZ_CP016278_1_683529_685577

25. (S)-3-Hydroxytetradecanoyl-CoA hydro-lyase (rxn03241_c0), EC 4.2.1.17
   (S)-3-Hydroxytetradecanoyl-CoA ⇌ H2O + (2E)-Tetradecenoyl-CoA  (cytosol)
   Genes: NZ_CP016278_1_3775399_3777378 or NZ_CP016278_1_683529_685577

26. (S)-Hydroxydecanoyl-CoA hydro-lyase (rxn03245_c0), EC 4.2.1.17
   (S)-Hydroxydecanoyl-CoA ⇌ H2O + (2E)-Decenoyl-CoA  (cytosol)
   Genes: NZ_CP016278_1_3775399_3777378 or NZ_CP016278_1_683529_685577

27. (S)-Hydroxyoctanoyl-CoA hydro-lyase (rxn03247_c0), EC 4.2.1.17
   (S)-Hydroxyoctanoyl-CoA ⇌ H2O + (2E)-Octenoyl-CoA  (cytosol)
   Genes: NZ_CP016278_1_3775399_3777378 or NZ_CP016278_1_683529_685577

28. (S)-Hydroxyhexanoyl-CoA hydro-lyase (rxn03250_c0), EC 4.2.1.17
   (S)-Hydroxyhexanoyl-CoA ⇌ H2O + (2E)-Hexenoyl-CoA  (cytosol)
   Genes: NZ_CP016278_1_3775399_3777378 or NZ_CP016278_1_683529_685577

29. acetyl-CoA C-acyltransferase, putative / 3-ketoacyl-CoA thiolase, putative (rxn03288_c0), EC 2.3.1.9, 2.3.1.16
   CoA + 3alpha,7alpha-Dihydroxy-5beta-24-oxocholestanoyl-CoA → Propionyl-CoA + Chenodeoxyglycocholoyl-CoA  (cytosol)
   Genes: NZ_CP016278_1_1199735_1200904 or NZ_CP016278_1_824498_825670

30. cis-2-Methyl-5-isopropylhexa-2,5-dienoyl-CoA hydro-lyase (rxn04274_c0), EC 4.2.1.17
   H2O + cis-2-Methyl-5-isopropylhexa-2,5-dienoyl-CoA ⇌ 3-Hydroxy-2,6-dimethyl-5-methylene-heptanoyl-CoA  (cytosol)
   Genes: NZ_CP016278_1_3775399_3777378 or NZ_CP016278_1_683529_685577

31. trans-2-Methyl-5-isopropylhexa-2,5-dienoyl-CoA hydro-lyase (rxn04275_c0), EC 4.2.1.17
   H2O + trans-2-Methyl-5-isopropylhexa-2,5-dienoyl-CoA ⇌ 3-Hydroxy-2,6-dimethyl-5-methylene-heptanoyl-CoA  (cytosol)
   Genes: NZ_CP016278_1_3775399_3777378 or NZ_CP016278_1_683529_685577

32. (3S)-3-hydroxyacyl-CoA hydro-lyase (rxn04751_c0), EC 4.2.1.17
   H2O + 5-Carboxy-2-pentenoyl-CoA ⇌ H+ + (3S)-3-Hydroxyadipyl-CoA  (cytosol)
   Genes: NZ_CP016278_1_3775399_3777378 or NZ_CP016278_1_683529_685577

33. (3S)-3-Hydroxyacyl-CoA hydro-lyase (rxn06216_c0), EC 4.2.1.17
   (S)-3-Hydroxyacyl-CoA ⇌ H2O + trans-2-Enoyl-CoA  (cytosol)
   Genes: NZ_CP016278_1_3775399_3777378 or NZ_CP016278_1_683529_685577

34. (3R)-3-Hydroxyacyl-CoA hydro-lyase (rxn06347_c0), EC 4.2.1.17
   (R)-3-Hydroxyacyl-CoA ⇌ H2O + cis-2,3-Dehydroacyl-CoA  (cytosol)
   Genes: NZ_CP016278_1_3775399_3777378 or NZ_CP016278_1_683529_685577

35. rxn07679 (rxn07679_c0), EC 4.2.1.17
   3-Hydroxy-OPC8-CoA ⇌ H2O + trans-2-Enoyl-OPC8-CoA  (cytosol)
   Genes: NZ_CP016278_1_3775399_3777378 or NZ_CP016278_1_683529_685577

36. rxn07683 (rxn07683_c0), EC 4.2.1.17
   3-Hydroxy-OPC6-CoA ⇌ H2O + trans-2-Enoyl-OPC6-CoA  (cytosol)
   Genes: NZ_CP016278_1_3775399_3777378 or NZ_CP016278_1_683529_685577

37. rxn07687 (rxn07687_c0), EC 4.2.1.17
   3-Hydroxy-OPC4-CoA ⇌ H2O + trans-2-Enoyl-OPC4-CoA  (cytosol)
   Genes: NZ_CP016278_1_3775399_3777378 or NZ_CP016278_1_683529_685577

38. 3-hydroxy-5-methylhex-4-enoyl-CoA hydro-lyase (rxn07882_c0), EC 4.2.1.17
   H2O + (2E)-5-Methylhexa-2,4-dienoyl-CoA ⇌ 3-Hydroxy-5-methylhex-4-enoyl-CoA  (cytosol)
   Genes: NZ_CP016278_1_3775399_3777378 or NZ_CP016278_1_683529_685577

39. 3-hydroxyacyl-CoA dehydratase (3-hydroxyoctadecanoyl-CoA) (rxn08413_c0), EC 4.2.1.17
   (S)-3-Hydroxyoctadecanoyl-CoA ⇌ H2O + (2E)-Octadecenoyl-CoA  (cytosol)
   Genes: NZ_CP016278_1_3775399_3777378 or NZ_CP016278_1_683529_685577

40. 3-ketoacyl-CoA thiolase (rxn08767_c0), EC 2.3.1.9, 2.3.1.16
   CoA + 3-Oxostearoyl-CoA → H+ + Acetyl-CoA + Palmitoyl-CoA  (cytosol)
   Genes: NZ_CP016278_1_1199735_1200904 or NZ_CP016278_1_824498_825670

41. acyl-CoA oxidase (hexadecanoyl-CoA), peroxisomal (rxn09476_c0), EC 1.3.3.6
   O2 + Palmitoyl-CoA → H2O2 + (2E)-Hexadecenoyl-CoA  (cytosol)
   Genes: NZ_CP016278_1_375256_374084

42. acyl-CoA oxidase (octadecanoyl-CoA), peroxisomal (rxn09475_c0), EC 1.3.3.6
   H+ + O2 + strcoa → H2O2 + (2E)-Octadecenoyl-CoA  (cytosol)
   Genes: NZ_CP016278_1_375256_374084

43. acyl-CoA oxidase (rxn09477_c0), EC 1.3.3.6
   O2 + Myristoyl-CoA → H2O2 + (2E)-Tetradecenoyl-CoA  (cytosol)
   Genes: NZ_CP016278_1_375256_374084

44. acyl-CoA oxidase (dodecanoyl-CoA), peroxisomal (rxn09478_c0), EC 1.3.3.6
   O2 + Lauroyl-CoA → H2O2 + (2E)-Dodecenoyl-CoA  (cytosol)
   Genes: NZ_CP016278_1_375256_374084

45. acyl-CoA oxidase (decanoyl-CoA), peroxisomal (rxn09479_c0), EC 1.3.3.6
   O2 + Decanoyl-CoA → H2O2 + (2E)-Decenoyl-CoA  (cytosol)
   Genes: NZ_CP016278_1_375256_374084

46. Enoyl-CoA hydratase (rxn11152_c0), EC 4.2.1.17
   H2O + H+ + Methacrylyl-CoA ⇌ 3-Hydroxyisobutyryl-CoA  (cytosol)
   Genes: NZ_CP016278_1_3775399_3777378 or NZ_CP016278_1_683529_685577